De Novo Triacylglycerol Biosynthesis TG(24:0/24:1(15Z)/20:4(5Z,8Z,11Z,14Z)) (SMP0020377, PW021252)

Organism: Homo sapiens
Category: Metabolic

Description:
A triglyceride (TG, triacylglycerol, TAG, or triacylglyceride) is an ester derived from glycerol and three fatty acids. Triglycerides are the main constituents of body fat in humans and other animals, as well as vegetable fat. They are also present in the blood to enable the bidirectional transference of adipose fat and blood glucose from the liver, and are a major component of human skin oils. (Wikipedia) De novo biosynthesis of triglycerides is also known as the phosphatidic acid pathway, and it is mainly associated with the liver and adipose tissue. All membrane-localized enzymes are coloured dark green in the image. First, dihydroxyacetone phosphate (or glycerone phosphate) from glycolysis is used by the cytosolic enzyme glycerol-3-phosphate dehydrogenase [NAD(+)] to synthesize sn-glycerol 3-phosphate. Second, the mitochondrial outer membrane enzyme glycerol-3-phosphate acyltransferase esterifies an acyl-group to the sn-1 position of sn-glycerol 3-phosphate to form 1-acyl-sn-glycerol 3-phosphate (lysophosphatidic acid or LPA). The next three steps are localized to the endoplasmic reticulum membrane. The enzyme 1-acyl-sn-glycerol-3-phosphate acyltransferase converts LPA into phosphatidic acid (1,2-diacyl-sn-glycerol 3-phosphate) by esterifying an acyl-group to the sn-2 position of the glycerol backbone. Next, magnesium-dependent phosphatidate phosphatase catalyzes the conversion of phosphatidic acid into diacylglycerol. Last, the enzyme diacylglycerol O-acyltransferase synthesizes triacylglycerol from diacylglycerol and a fatty acyl-CoA.

Proteins:
Glycerol-3-phosphate acyltransferase 1, mitochondrial (GPAM, Q9HCL2); Glycerol-3-phosphate dehydrogenase [NAD(+)], cytoplasmic (GPD1, P21695); 1-acyl-sn-glycerol-3-phosphate acyltransferase alpha (AGPAT1, Q99943); Diacylglycerol O-acyltransferase 1 (DGAT1, O75907); Phosphatidate phosphatase LPIN1 (LPIN1, Q14693)

Metabolites:
Arachidonyl-CoA; Coenzyme A; DG(24:0/24:1(15Z)/0:0); Dihydroxyacetone phosphate; Glycerol 3-phosphate; Hydrogen Ion; LPA(24:0/0:0); NAD; NADH; Nervonoyl-CoA; PA(24:0/24:1(15Z)); Phosphate; TG(24:0/24:1(15Z)/20:4(5Z,8Z,11Z,14Z)); Tetracosanoyl-CoA; Water

Reactions:
1. NADH + Dihydroxyacetone phosphate + Hydrogen Ion => NAD + Glycerol 3-phosphate; catalysed by Glycerol-3-phosphate dehydrogenase [NAD(+)], cytoplasmic (GPD1)
2. Tetracosanoyl-CoA + Glycerol 3-phosphate => Coenzyme A + LPA(24:0/0:0); catalysed by Glycerol-3-phosphate acyltransferase 1, mitochondrial (GPAM)
3. Nervonoyl-CoA + LPA(24:0/0:0) => Coenzyme A + PA(24:0/24:1(15Z)); catalysed by 1-acyl-sn-glycerol-3-phosphate acyltransferase alpha (AGPAT1)
4. PA(24:0/24:1(15Z)) + Water => DG(24:0/24:1(15Z)/0:0) + Phosphate; catalysed by Phosphatidate phosphatase LPIN1 (LPIN1)
5. DG(24:0/24:1(15Z)/0:0) + Arachidonyl-CoA => Coenzyme A + TG(24:0/24:1(15Z)/20:4(5Z,8Z,11Z,14Z)); catalysed by Diacylglycerol O-acyltransferase 1 (DGAT1)

Linked pathways:
Glycolysis via Dihydroxyacetone phosphate

References:
PMID 18238778, PMID 21873652, PMID 16214399, PMID 8944226, PMID 24549054, PMID 7772607, PMID 14702039, PMID 17974005